One subsystem of AGORA 1.03 Alcaligenes faecalis subsp. faecalis NCIB 8687, a genome-scale metabolic model of Alcaligenes faecalis subsp. faecalis NCIB 8687: 23 reactions and 27 genes.

1. succinate dehyrdogenase
   Flavin adenine dinucleotide reduced + Ubiquinone-8 ⇌ Flavin adenine dinucleotide oxidized + Ubiquinol-8  (cytosol)
   Genes: ((g.24921.CDS.1714) and (g.24921.CDS.1092)) or ((g.24921.CDS.1791)) or ((g.24921.CDS.944))

2. 3-Carboxy-1-hydroxypropyl-ThPP:lipoamide
   3-Carboxy-1-hydroxypropyl-ThPP + lipoamide ⇌ S-Succinyldihydrolipoamide + Thiamine diphosphate  (cytosol)
   Genes: g.24921.CDS.1581

3. 2-oxoglutarate dehydrogenase
   2-Oxoglutarate + proton + Thiamine diphosphate → 3-Carboxy-1-hydroxypropyl-ThPP + carbon dioxide  (cytosol)
   Genes: g.24921.CDS.1581

4. Aconitase, EC 4.2.1.3
   Citrate ⇌ Isocitrate  (cytosol)
   Genes: 1156918.4.peg.1354 or 1156918.4.peg.1857 or 1156918.4.peg.3435

5. aconitase (half-reaction B, Isocitrate hydro-lyase), EC 4.2.1.3
   cis-Aconitate + Water ⇌ Isocitrate  (cytosol)
   Genes: ((g.24921.CDS.1819)) or ((g.24921.CDS.1271 or g.24921.CDS.3190))

6. Isocitrate Dehydrogenase (NADP)
   Isocitrate + Nicotinamide adenine dinucleotide phosphate → 2-Oxoglutarate + carbon dioxide + Nicotinamide adenine dinucleotide phosphate - reduced  (cytosol)
   Genes: 1156918.4.peg.1053 or 1156918.4.peg.3631

7. Isocitrate lyase, EC 4.1.3.1
   Isocitrate → glyoxylate + Succinate  (cytosol)
   Genes: 1156918.4.peg.66

8. succinate dehydrogenase, EC 1.3.5.1
   Flavin adenine dinucleotide oxidized + Succinate ⇌ Flavin adenine dinucleotide reduced + Fumarate  (cytosol)
   Genes: ((g.24921.CDS.1791)) or ((g.24921.CDS.944)) or ((g.24921.CDS.1092) and (g.24921.CDS.1714))

9. fumarate reductase
   Fumarate + Menaquinol 8 → Menaquinone 8 + Succinate  (cytosol)
   Genes: 1156918.4.peg.1844 and 1156918.4.peg.1845 and 1156918.4.peg.1846 and 1156918.4.peg.1847

10. succinate dehydrogenase (irreversible) (menaquinone8)
   Menaquinone 8 + Succinate → Fumarate + Menaquinol 8  (cytosol)
   Genes: 1156918.4.peg.1844 and 1156918.4.peg.1845 and 1156918.4.peg.1846 and 1156918.4.peg.1847

11. fumarate reductase, EC 1.3.99.1
   2-Demethylmenaquinol 8 + Fumarate → 2-Demethylmenaquinone 8 + Succinate  (cytosol)
   Genes: 1156918.4.peg.1844 and 1156918.4.peg.1845 and 1156918.4.peg.1846 and 1156918.4.peg.1847

12. succinate dehydrogenase (irreversible)
   Ubiquinone-8 + Succinate → Fumarate + Ubiquinol-8  (cytosol)
   Genes: 1156918.4.peg.1844 and 1156918.4.peg.1845 and 1156918.4.peg.1846 and 1156918.4.peg.1847

13. fumarate reductase
   Fumarate + Ubiquinol-8 → Ubiquinone-8 + Succinate  (cytosol)

14. succinyl-CoA synthetase (ADP-forming), EC 6.2.1.5
   ATP + Coenzyme A + Succinate ⇌ ADP + hydrogenphosphate + Succinyl-CoA  (cytosol)
   Genes: 1156918.4.peg.230 or 1156918.4.peg.231

15. succinyl-CoA:enzyme N6-(dihydrolipoyl)lysine S-succinyltransferase, irreversible
   dihydrolipoamide + Succinyl-CoA → S-Succinyldihydrolipoamide + Coenzyme A  (cytosol)
   Genes: g.24921.CDS.1495

16. Fumarase, EC 4.2.1.2
   Fumarate + Water ⇌ (S)-malate(2-)  (cytosol)
   Genes: 1156918.4.peg.2319 or 1156918.4.peg.497

17. Malate Dehydrogenase, EC 1.1.1.299, 1.1.1.37
   (S)-malate(2-) + Nicotinamide adenine dinucleotide ⇌ proton + Nicotinamide adenine dinucleotide - reduced + Oxaloacetate  (cytosol)
   Genes: 1156918.4.peg.1849 or 1156918.4.peg.3514

18. citrate synthase, EC 2.3.3.1, 2.3.3.16, 2.3.3.3
   Acetyl-CoA + Water + Oxaloacetate → Citrate + Coenzyme A + proton  (cytosol)

19. aconitase (half-reaction A, Citrate hydro-lyase), EC 4.2.1.3
   Citrate ⇌ cis-Aconitate + Water  (cytosol)
   Genes: ((g.24921.CDS.1819)) or ((g.24921.CDS.3190 or g.24921.CDS.1271))

20. Citrate Lyase, EC 4.1.3.6
   Citrate → acetate + Oxaloacetate  (cytosol)

21. ITP oxaloacetate carboxy lyase adding ITP phosphoenolpyruvate forming, irreversible
   ITP(3-) + Oxaloacetate → carbon dioxide + IDP(3-) + Phosphoenolpyruvate  (cytosol)
   Genes: g.24921.CDS.1609

22. Oxaloacetate synthase, reversible
   Citrate + Coenzyme A + proton ⇌ Acetyl-CoA + Water + Oxaloacetate  (cytosol)
   Genes: 1156918.4.peg.1842

23. phosphoenolpyruvate carboxykinase, EC 4.1.1.49
   ATP + Oxaloacetate → ADP + carbon dioxide + Phosphoenolpyruvate  (cytosol)

Subsystem: Citric acid cycle